One carbon pool by folate in Chlamydia pneumoniae TW-183
Subsystem of 182082.4 (emmamglass/Bacterial_Pathogens_GENRE_Database), a genome-scale metabolic model of Chlamydia pneumoniae TW-183. It holds 10 reactions and 5 genes.
The model file names no subsystems; reactions are grouped by the subsystem or pathway that their identifiers have in BiGG, VMH, KEGG or MetaCyc, so a group may be only a fragment of its pathway.
Identifiers like cpn:CPn0335 are KEGG genes, often of other species, which seem to stand in for this genome's matching genes.

1. Methenyltetrahydrofolate Cyclohydrolase, EC 3.5.4.9
   10-Formyltetrahydrofolate + H+ ⇌ 5-10-Methenyltetrahydrofolate + H2O  (cytosol)
   Genes: cpn:CPn0335

2. Methylenetetrahydrofolate Dehydrogenase (Nadp+), EC 1.5.1.5
   NADPH + 5-10-Methenyltetrahydrofolate ⇌ NADP + 5-10-Methylenetetrahydrofolate  (cytosol)
   Genes: cpn:CPn0335

3. 5-Formyltetrahydrofolate Cyclo-Ligase, EC 6.3.3.2
   5-Formyltetrahydrofolate + ATP → ADP + Phosphate + 5-10-Methenyltetrahydrofolate  (cytosol)
   Genes: cpn:CPn0763

4. 10-Formyltetrahydrofolate:L-methionyl-tRNA N-formyltransferase, EC 2.1.2.9
   10-Formyltetrahydrofolate + L-Methionyl-tRNA ⇌ N-Formylmethionyl-tRNA + H+ + Tetrahydrofolate  (cytosol)
   Genes: eat:EAT1b_2867 or cpn:CPn0649

5. 5,6,7,8-Tetrahydrofolate:Nadp+ Oxidoreductase, EC 1.5.1.3
   Folate + 2 NADPH + 2 H+ ⇌ 2 NADP + Tetrahydrofolate  (cytosol)
   Genes: cpn:CPn0759

6. 5,6,7,8-tetrahydrofolate:NADP+ oxidoreductase, EC 1.5.1.3
   NADP + Tetrahydrofolate ⇌ NADPH + H+ + Dihydrofolate  (cytosol)
   Genes: cpn:CPn0759

7. Dihydrofolate:NAD+ oxidoreductase, EC 1.5.1.3
   Dihydrofolate + NAD ⇌ NADH + H+ + Folate  (cytosol)
   Genes: cpn:CPn0759

8. 5,6,7,8-Tetrahydrofolate:NAD+ oxidoreductase, EC 1.5.1.3
   2 NAD + Tetrahydrofolate ⇌ 2 NADH + 2 H+ + Folate  (cytosol)
   Genes: cpn:CPn0759

9. Dihydrofolate:NADP+ oxidoreductase, EC 1.5.1.3
   NADP + Dihydrofolate ⇌ NADPH + H+ + Folate  (cytosol)
   Genes: cpn:CPn0759

10. 5,6,7,8-Tetrahydrofolate:NAD+ oxidoreductase, EC 1.5.1.3
   NADH + H+ + Dihydrofolate ⇌ NAD + Tetrahydrofolate  (cytosol)
   Genes: cpn:CPn0759

Genes: cpn:CPn0335, cpn:CPn0763, eat:EAT1b_2867, cpn:CPn0649, cpn:CPn0759